2-Oxocarboxylic acid metabolism - Raineyella fluvialis
KEGG pathway rain01210
Organism: Raineyella fluvialis (Prokaryotes > Bacteria > Actinomycetota > Raineyella)
Derived from the reference map by orthology, which does not show that the pathway is active here.
Class: Pathway map

2-Oxocarboxylic acids, also called 2-oxo acids and alpha-keto acids, are the most elementary set of metabolites that includes pyruvate (2-oxopropanoate), 2-oxobutanoate, oxaloacetate (2-oxosuccinate) and 2-oxoglutarate. This diagram illustrates the architecture of chain extension and modification reaction modules for 2-oxocarboxylic acids. The chain extension module RM001 is a tricarboxylic pathway where acetyl-CoA derived carbon is used to extend the chain length by one. The chain modification modules RM002 (including RM032) and RM033, together with a reductive amination step (RC00006 or RC00036), generate basic and branched-chain amino acids, respectively. The modification module RM030 is used in the biosynthesis of glucosinolates, a class of plant secondary metabolites, for conversion to oxime followed by addition of thio-glucose moiety. Furthermore, the chain extension from 2-oxoadipate to 2-oxosuberate is followed by coenzyme B biosynthesis in methonogenic archaea.

Valine/isoleucine biosynthesis, pyruvate => valine / 2-oxobutanoate => isoleucine (module M00019, complete in this genome)
1. Pyruvate => (S)-2-Acetolactate. (S)-2-Acetolactate + CO2 <=> 2 Pyruvate (R00226, EC 2.2.1.6). Catalysed by acetolactate synthase I/II/III large subunit: Rai3103_00180, Rai3103_15765; acetolactate synthase I/III small subunit: ilvN (Rai3103_15760).
2. (S)-2-Acetolactate <=> 3-Hydroxy-3-methyl-2-oxobutanoic acid (R05071, EC 1.1.1.86). Catalysed by ketol-acid reductoisomerase: ilvC (Rai3103_15755).
3. 3-Hydroxy-3-methyl-2-oxobutanoic acid => (R)-2,3-Dihydroxy-3-methylbutanoate. (R)-2,3-Dihydroxy-3-methylbutanoate + NADP+ <=> 3-Hydroxy-3-methyl-2-oxobutanoic acid + NADPH + H+ (R04440, EC 1.1.1.86). Catalysed by ketol-acid reductoisomerase: ilvC.
* Alternative to steps 2-3: (S)-2-Acetolactate => (R)-2,3-Dihydroxy-3-methylbutanoate. (R)-2,3-Dihydroxy-3-methylbutanoate + NADP+ <=> (S)-2-Acetolactate + NADPH + H+ (R04439, EC 1.1.1.86). Catalysed by ketol-acid reductoisomerase: ilvC.
4. (R)-2,3-Dihydroxy-3-methylbutanoate => 3-Methyl-2-oxobutanoic acid. (R)-2,3-Dihydroxy-3-methylbutanoate <=> 3-Methyl-2-oxobutanoic acid + H2O (R04441, EC 4.2.1.9). Catalysed by dihydroxy-acid dehydratase: ilvD (Rai3103_06900), ilvD (Rai3103_14480).
5. 3-Methyl-2-oxobutanoic acid <=> L-Valine. L-Valine + 2-Oxoglutarate <=> 3-Methyl-2-oxobutanoic acid + L-Glutamate (R01214, EC 2.6.1.42). Catalysed by branched-chain amino acid aminotransferase: Rai3103_15745.
6. New starting compound: 2-Oxobutanoate => (S)-2-Aceto-2-hydroxybutanoate. Pyruvate + 2-Oxobutanoate <=> (S)-2-Aceto-2-hydroxybutanoate + CO2 (R08648, EC 2.2.1.6). Catalysed by acetolactate synthase I/II/III large subunit: Rai3103_00180, Rai3103_15765; acetolactate synthase I/III small subunit: ilvN.
7. (S)-2-Aceto-2-hydroxybutanoate <=> (R)-3-Hydroxy-3-methyl-2-oxopentanoate (R05069, EC 1.1.1.86). Catalysed by ketol-acid reductoisomerase: ilvC.
8. (R)-3-Hydroxy-3-methyl-2-oxopentanoate => (R)-2,3-Dihydroxy-3-methylpentanoate. (R)-2,3-Dihydroxy-3-methylpentanoate + NADP+ <=> (R)-3-Hydroxy-3-methyl-2-oxopentanoate + NADPH + H+ (R05068, EC 1.1.1.86). Catalysed by ketol-acid reductoisomerase: ilvC.
9. (R)-2,3-Dihydroxy-3-methylpentanoate => (S)-3-Methyl-2-oxopentanoic acid. (R)-2,3-Dihydroxy-3-methylpentanoate <=> (S)-3-Methyl-2-oxopentanoic acid + H2O (R05070, EC 4.2.1.9). Catalysed by dihydroxy-acid dehydratase: ilvD.
10. (S)-3-Methyl-2-oxopentanoic acid <=> L-Isoleucine. L-Isoleucine + 2-Oxoglutarate <=> (S)-3-Methyl-2-oxopentanoic acid + L-Glutamate (R02199, EC 2.6.1.42). Catalysed by branched-chain amino acid aminotransferase: Rai3103_15745.

Ornithine biosynthesis, glutamate => ornithine (module M00028, complete in this genome)
1. L-Glutamate => N-Acetyl-L-glutamate. Acetyl-CoA + L-Glutamate <=> CoA + N-Acetyl-L-glutamate (R00259, EC 2.3.1.1). Catalysed by glutamate N-acetyltransferase / amino-acid N-acetyltransferase: argJ (Rai3103_15945).
2. N-Acetyl-L-glutamate => N-Acetyl-L-glutamate 5-phosphate. ATP + N-Acetyl-L-glutamate <=> ADP + N-Acetyl-L-glutamate 5-phosphate (R02649, EC 2.7.2.8). Catalysed by acetylglutamate kinase: argB (Rai3103_15940).
3. N-Acetyl-L-glutamate 5-phosphate => N-Acetyl-L-glutamate 5-semialdehyde. N-Acetyl-L-glutamate 5-semialdehyde + Orthophosphate + NADP+ <=> N-Acetyl-L-glutamate 5-phosphate + NADPH + H+ (R03443, EC 1.2.1.38). Catalysed by N-acetyl-gamma-glutamyl-phosphate reductase: Rai3103_15950.
4. N-Acetyl-L-glutamate 5-semialdehyde => N-Acetylornithine. N-Acetylornithine + 2-Oxoglutarate <=> N-Acetyl-L-glutamate 5-semialdehyde + L-Glutamate (R02283, EC 2.6.1.11). Catalysed by acetylornithine/N-succinyldiaminopimelate aminotransferase: Rai3103_15935.
5. N-Acetylornithine => L-Ornithine. N-Acetylornithine + H2O <=> Acetate + L-Ornithine (R00669, EC 3.5.1.16). Catalysed by acetylornithine deacetylase: argE (Rai3103_16310). Alternatively: N-Acetylornithine + L-Glutamate <=> L-Ornithine + N-Acetyl-L-glutamate (R02282, EC 2.3.1.35). Catalysed by glutamate N-acetyltransferase / amino-acid N-acetyltransferase: argJ.

Leucine biosynthesis, 2-oxoisovalerate => 2-oxoisocaproate (module M00432, complete in this genome)
1. 3-Methyl-2-oxobutanoic acid + Acetyl-CoA => alpha-Isopropylmalate. alpha-Isopropylmalate + CoA <=> Acetyl-CoA + 3-Methyl-2-oxobutanoic acid + H2O (R01213, EC 2.3.3.13). Catalysed by 2-isopropylmalate synthase: leuA (Rai3103_12480), Rai3103_15740.
2. alpha-Isopropylmalate => (2R,3S)-3-Isopropylmalate. alpha-Isopropylmalate <=> 2-Isopropylmaleate + H2O (R03968, EC 4.2.1.33). Catalysed by 3-isopropylmalate/(R)-2-methylmalate dehydratase large subunit: leuC (Rai3103_15650); 3-isopropylmalate/(R)-2-methylmalate dehydratase small subunit: leuD (Rai3103_15645). Then: (2R,3S)-3-Isopropylmalate <=> 2-Isopropylmaleate + H2O (R04001, EC 4.2.1.33). Catalysed by 3-isopropylmalate/(R)-2-methylmalate dehydratase large subunit: leuC; 3-isopropylmalate/(R)-2-methylmalate dehydratase small subunit: leuD.
3. (2R,3S)-3-Isopropylmalate => 4-Methyl-2-oxopentanoate. (2R,3S)-3-Isopropylmalate + NAD+ <=> (2S)-2-Isopropyl-3-oxosuccinate + NADH + H+ (R04426, EC 1.1.1.85). Catalysed by 3-isopropylmalate dehydrogenase: Rai3103_15750. Then: 4-Methyl-2-oxopentanoate + CO2 <=> (2S)-2-Isopropyl-3-oxosuccinate (R01652). Non-enzymatic.

Pyruvate oxidation, pyruvate => acetyl-CoA (module M00307, complete in this genome)
1. Pyruvate + Thiamin diphosphate => 2-(alpha-Hydroxyethyl)thiamine diphosphate. Pyruvate + Thiamin diphosphate <=> 2-(alpha-Hydroxyethyl)thiamine diphosphate + CO2 (R00014, EC 2.2.1.6). Catalysed by acetolactate synthase I/II/III large subunit: Rai3103_00180, Rai3103_15765; acetolactate synthase I/III small subunit: ilvN.
2. 2-(alpha-Hydroxyethyl)thiamine diphosphate + Enzyme N6-(lipoyl)lysine => [Dihydrolipoyllysine-residue acetyltransferase] S-acetyldihydrolipoyllysine + Thiamin diphosphate. Reaction R03270. No gene is listed for this step.
3. [Dihydrolipoyllysine-residue acetyltransferase] S-acetyldihydrolipoyllysine => Acetyl-CoA + Enzyme N6-(dihydrolipoyl)lysine. Reaction R02569. No gene is listed for this step.
* Alternative to steps 1-3: Pyruvate => Acetyl-CoA. Pyruvate + CoA + NAD+ <=> Acetyl-CoA + CO2 + NADH + H+ (R00209, EC 1.2.1.104). Catalysed by dihydrolipoyl dehydrogenase: lpdA (Rai3103_14430). Alternatively: 2 Reduced ferredoxin + Acetyl-CoA + CO2 + 2 H+ <=> 2 Oxidized ferredoxin + Pyruvate + CoA (R01196, EC 1.2.7.1, 1.2.7.11). Catalysed by 2-oxoglutarate/2-oxoacid ferredoxin oxidoreductase subunit alpha: Rai3103_02830; 2-oxoglutarate/2-oxoacid ferredoxin oxidoreductase subunit beta: Rai3103_02835; pyruvate-ferredoxin/flavodoxin oxidoreductase: nifJ (Rai3103_06875). Alternatively: Pyruvate + CoA + Oxidized flavodoxin <=> Acetyl-CoA + CO2 + Reduced flavodoxin (R10866, EC 1.2.8.1). Catalysed by pyruvate-ferredoxin/flavodoxin oxidoreductase: nifJ.
4. Enzyme N6-(dihydrolipoyl)lysine => Enzyme N6-(lipoyl)lysine. Enzyme N6-(dihydrolipoyl)lysine + NAD+ <=> Enzyme N6-(lipoyl)lysine + NADH + H+ (R07618, EC 1.8.1.4). Catalysed by dihydrolipoyl dehydrogenase: lpdA.

Isoleucine biosynthesis, pyruvate => 2-oxobutanoate (module M00535, partly present)
1. Pyruvate => (R)-2-Methylmalate. Reaction R07399. No gene is listed for this step.
2. (R)-2-Methylmalate => 2-Methylmaleate. (R)-2-Methylmalate <=> 2-Methylmaleate + H2O (R03896, EC 4.2.1.35). Catalysed by 3-isopropylmalate/(R)-2-methylmalate dehydratase large subunit: leuC; 3-isopropylmalate/(R)-2-methylmalate dehydratase small subunit: leuD.
3. 2-Methylmaleate => D-erythro-3-Methylmalate. 2-Methylmaleate + H2O <=> D-erythro-3-Methylmalate (R03898, EC 4.2.1.35). Catalysed by 3-isopropylmalate/(R)-2-methylmalate dehydratase large subunit: leuC; 3-isopropylmalate/(R)-2-methylmalate dehydratase small subunit: leuD.
4. D-erythro-3-Methylmalate => 2-Oxobutanoate. 2-Oxobutanoate + CO2 + NADH + H+ <=> D-erythro-3-Methylmalate + NAD+ (R00994, EC 1.1.1.85). Catalysed by 3-isopropylmalate dehydrogenase: Rai3103_15750.

Further reactions
* Oxaloacetate + Acetyl-CoA => Citrate. Citrate + CoA <=> Acetyl-CoA + H2O + Oxaloacetate (R00351, EC 2.3.3.1). Catalysed by citrate synthase: Rai3103_03815.
* L-Aspartate => 4-Phospho-L-aspartate. ATP + L-Aspartate <=> ADP + 4-Phospho-L-aspartate (R00480, EC 2.7.2.4). Catalysed by aspartate kinase: Rai3103_03315.
* 4-Phospho-L-aspartate => L-Aspartate 4-semialdehyde. L-Aspartate 4-semialdehyde + Orthophosphate + NADP+ <=> 4-Phospho-L-aspartate + NADPH + H+ (R02291, EC 1.2.1.11). Catalysed by aspartate-semialdehyde dehydrogenase: Rai3103_09970.
* 2-Oxoglutarate => Succinyl-CoA. 2 Reduced ferredoxin + Succinyl-CoA + CO2 + 2 H+ <=> 2 Oxidized ferredoxin + 2-Oxoglutarate + CoA (R01197, EC 1.2.7.11, 1.2.7.3). Catalysed by 2-oxoglutarate/2-oxoacid ferredoxin oxidoreductase subunit alpha: Rai3103_02830; 2-oxoglutarate/2-oxoacid ferredoxin oxidoreductase subunit beta: Rai3103_02835.
* 2-Oxoglutarate => Succinyl-CoA. 2-Oxoglutarate + CoA + NAD+ <=> Succinyl-CoA + CO2 + NADH + H+ (R08549, EC 1.2.1.105). Catalysed by dihydrolipoyl dehydrogenase: lpdA.
* 2-Oxoadipate => Glutaryl-CoA. 2-Oxoadipate + CoA + NAD+ <=> Glutaryl-CoA + CO2 + NADH + H+ (R01933, EC 1.2.1.-). Catalysed by dihydrolipoyl dehydrogenase: lpdA.
* 2-Oxoadipate <=> L-2-Aminoadipate. L-2-Aminoadipate + 2-Oxoglutarate <=> 2-Oxoadipate + L-Glutamate (R01939, EC 2.6.1.39). Catalysed by 2-aminoadipate transaminase: Rai3103_06050.
* 3-Methyl-2-oxobutanoic acid => 2-Methylpropanoyl-CoA. 3-Methyl-2-oxobutanoic acid + CoA + NAD+ <=> 2-Methylpropanoyl-CoA + CO2 + NADH + H+ (R01210, EC 1.2.1.25). Catalysed by 2-oxoisovalerate dehydrogenase E1 component subunit alpha: Rai3103_07715; 2-oxoisovalerate dehydrogenase E1 component subunit beta: Rai3103_07720; dihydrolipoyl dehydrogenase: lpdA; 2-oxoisovalerate dehydrogenase E2 component (dihydrolipoyl transacylase): Rai3103_07725.
* 2-Oxobutanoate <=> (S)-2-Aminobutanoate. (S)-2-Aminobutanoate + 2-Oxoglutarate <=> 2-Oxobutanoate + L-Glutamate (R10991, EC 2.6.1.42). Catalysed by branched-chain amino acid aminotransferase: Rai3103_15745.
* (S)-3-Methyl-2-oxopentanoic acid => (S)-2-Methylbutanoyl-CoA. (S)-3-Methyl-2-oxopentanoic acid + CoA + NAD+ <=> (S)-2-Methylbutanoyl-CoA + CO2 + NADH + H+ (R03171, EC 1.2.1.25). Catalysed by 2-oxoisovalerate dehydrogenase E1 component subunit alpha: Rai3103_07715; 2-oxoisovalerate dehydrogenase E1 component subunit beta: Rai3103_07720; dihydrolipoyl dehydrogenase: lpdA; 2-oxoisovalerate dehydrogenase E2 component (dihydrolipoyl transacylase): Rai3103_07725.
* alpha-Isopropylmalate => (2R,3S)-3-Isopropylmalate. (2R,3S)-3-Isopropylmalate <=> alpha-Isopropylmalate (R10170, EC 4.2.1.33). Catalysed by 3-isopropylmalate/(R)-2-methylmalate dehydratase large subunit: leuC; 3-isopropylmalate/(R)-2-methylmalate dehydratase small subunit: leuD.
* (2R,3S)-3-Isopropylmalate => 4-Methyl-2-oxopentanoate. (2R,3S)-3-Isopropylmalate + NAD+ <=> 4-Methyl-2-oxopentanoate + CO2 + NADH + H+ (R10052, EC 1.1.1.85). Catalysed by 3-isopropylmalate dehydrogenase: Rai3103_15750.
* 4-Methyl-2-oxopentanoate <=> L-Leucine. L-Leucine + 2-Oxoglutarate <=> 4-Methyl-2-oxopentanoate + L-Glutamate (R01090, EC 2.6.1.42). Catalysed by branched-chain amino acid aminotransferase: Rai3103_15745.
* 4-Methyl-2-oxopentanoate => 3-Methylbutanoyl-CoA. 4-Methyl-2-oxopentanoate + CoA + NAD+ <=> 3-Methylbutanoyl-CoA + CO2 + NADH + H+ (R01651, EC 1.2.1.25). Catalysed by 2-oxoisovalerate dehydrogenase E1 component subunit alpha: Rai3103_07715; 2-oxoisovalerate dehydrogenase E1 component subunit beta: Rai3103_07720; dihydrolipoyl dehydrogenase: lpdA; 2-oxoisovalerate dehydrogenase E2 component (dihydrolipoyl transacylase): Rai3103_07725.
* L-Alanine <=> Pyruvate. L-Alanine + Glyoxylate <=> Pyruvate + Glycine (R00369, EC 2.6.1.-). Catalysed by 2-aminoadipate transaminase: Rai3103_06050.
* 2-(2'-Methylthio)ethylmalic acid <=> 3-(2'-Methylthio)ethylmalic acid (R08620, EC 4.2.1.170). Catalysed by 3-isopropylmalate/(R)-2-methylmalate dehydratase large subunit: leuC.
* Links 2-Oxo-5-methylthiopentanoic acid and Homomethionine. 2-Oxo-5-methylthiopentanoic acid + L-Amino acid <=> Homomethionine + 2-Oxo acid (R08622, EC 2.6.1.-). Catalysed by branched-chain amino acid aminotransferase: Rai3103_15745.
* 2-(3'-Methylthio)propylmalic acid <=> 3-(3'-Methylthio)propylmalic acid (R08624, EC 4.2.1.170). Catalysed by 3-isopropylmalate/(R)-2-methylmalate dehydratase large subunit: leuC.
* Links 2-Oxo-6-methylthiohexanoic acid and Dihomomethionine. 2-Oxo-6-methylthiohexanoic acid + L-Amino acid <=> Dihomomethionine + 2-Oxo acid (R08626, EC 2.6.1.-). Catalysed by branched-chain amino acid aminotransferase: Rai3103_15745.
* 2-(4'-Methylthio)butylmalic acid <=> 3-(4'-Methylthio)butylmalic acid (R08628, EC 4.2.1.170). Catalysed by 3-isopropylmalate/(R)-2-methylmalate dehydratase large subunit: leuC.
* 2-(5'-Methylthio)pentylmalic acid <=> 3-(5'-Methylthio)pentylmalic acid (R08634, EC 4.2.1.170). Catalysed by 3-isopropylmalate/(R)-2-methylmalate dehydratase large subunit: leuC.
* 2-(6'-Methylthio)hexylmalic acid <=> 3-(6'-Methylthio)hexylmalic acid (R08641, EC 4.2.1.170). Catalysed by 3-isopropylmalate/(R)-2-methylmalate dehydratase large subunit: leuC.
* 2-(7'-Methylthio)heptylmalic acid <=> 3-(7'-Methylthio)heptylmalic acid (R08645, EC 4.2.1.170). Catalysed by 3-isopropylmalate/(R)-2-methylmalate dehydratase large subunit: leuC.

Modules complete in this genome
* Valine/isoleucine biosynthesis, pyruvate => valine / 2-oxobutanoate => isoleucine (M00019)
* Ornithine biosynthesis, glutamate => ornithine (M00028)
* Citrate cycle, second carbon oxidation, 2-oxoglutarate => oxaloacetate (M00011)
* Leucine biosynthesis, 2-oxoisovalerate => 2-oxoisocaproate (M00432)
* Pyruvate oxidation, pyruvate => acetyl-CoA (M00307)

Related pathways
* Citrate cycle (TCA cycle); Arginine biosynthesis; Alanine, aspartate and glutamate metabolism; Glycine, serine and threonine metabolism; Cysteine and methionine metabolism; Valine, leucine and isoleucine biosynthesis; Lysine biosynthesis; Lysine degradation; Pyruvate metabolism; Propanoate metabolism; Methane metabolism
